Cyanoamino acid metabolism - Ralstonia solanacearum Po82
KEGG pathway rsn00460
Organism: Ralstonia solanacearum Po82 (Prokaryotes > Bacteria > Betaproteobacteria > Ralstonia)
Genes are placed on KEGG's reference pathway by orthology. The organism may not use every step.
Class: Metabolism > Metabolism of other amino acids

[Reactions]
* L-Asparagine => L-Aspartate. L-Asparagine + H2O <=> L-Aspartate + Ammonia (R00485, EC 3.5.1.1). Catalysed by L-asparaginase: ansB (RSPO_c02051); L-asparaginase / beta-aspartyl-peptidase: iaaA (RSPO_c01979).
* 3-Cyano-L-alanine => gamma-Glutamyl-beta-cyanoalanine. 3-Cyano-L-alanine + L-Glutamate <=> gamma-Glutamyl-beta-cyanoalanine + H2O (R03970, EC 2.3.2.2). Catalysed by gamma-glutamyltranspeptidase / glutathione hydrolase: ggt (RSPO_c00583), ggt1 (RSPO_c00954), ggt1 (RSPO_m00282).
* 3-Aminopropiononitrile => gamma-Glutamyl-beta-aminopropiononitrile. 3-Aminopropiononitrile + L-Glutamate <=> gamma-Glutamyl-beta-aminopropiononitrile + H2O (R03971, EC 2.3.2.2). Catalysed by gamma-glutamyltranspeptidase / glutathione hydrolase: ggt, ggt1.
* Glycine <=> L-Serine. 5,10-Methylenetetrahydrofolate + Glycine + H2O <=> Tetrahydrofolate + L-Serine (R00945, EC 2.1.2.1). Catalysed by glycine hydroxymethyltransferase: glyA1 (RSPO_c02635).
